Xylan Metabolism in an organism or community that the file does not name
Subsystem of SRR9220442.asm1 (Gibbons-Lab/2021_microbiome_course_data), a genome-scale metabolic model of an organism or community that the file does not name. It holds 4 reactions and 2 genes.
The model file names no subsystems; reactions are grouped by the subsystem or pathway that their identifiers have in BiGG, VMH, KEGG or MetaCyc, so a group may be only a fragment of its pathway.

- H2O + Xylan (4 backbone units, 1 glcur side chain) <-> D-Glucuronate + Xylotetraose in the cytosol. Alpha-glucuronidase, de-branching xylan, no gene assigned. MetaNetX MNXR100232.
- 3 H2O + Xylotetraose <-> 4 D-Xylose in the cytosol. Exo-xylosidase, encoded by k141_11_230 or k141_11_234. MetaNetX MNXR105258.
- 2 H2O + Xylotriose <-> 3 D-Xylose in the cytosol. Exo-xylosidase, encoded by k141_11_230 or k141_11_234. MetaNetX MNXR105259.
- H2O + Xylobiose <-> 2 D-Xylose in the cytosol. Exo-xylosidase, encoded by k141_11_230 or k141_11_234. MetaNetX MNXR105260.